One subsystem of Genome-scale model of Yarrowia lipolytica W29 (yhong075-sketch/iyali26_gem), a genome-scale metabolic model of Yarrowia lipolytica: 12 reactions and 17 genes.

1. alkane oxidase (C10)
   H+_p+1 + NADPH + oxygen + decane <-> H2O + NADP(+)_C21H28N7O17P3 + decanol  (cytoplasm)
   Genes: COBRAProtein940 [YALI1E30815g] or YALI1_B18311g [YALI1B18311g]

2. long-chain alcohol dehydrogenase (C10), EC 1.1.1.92, 1.1.1.1, 1.1.1.284
   H2O + 2 NAD + decanol <-> 2 H+_p+1 + 2 NADH + decanal  (cytoplasm)
   Genes: YALI1_F13170g [YALI1F13170g] or YALI1_D33961g [YALI1D33961g] or COBRAProtein942 [YALI0E07787g] or YALI1_A16292g [YALI1A16292g] or YALI1_E19014g [YALI1E19014g] or YALI1_D02444g [YALI1D02444g] or COBRAProtein119 [YALI1A15227g] or COBRAProtein122 [YALI1E09329g]

3. alkane oxidase (C12)
   H+_p+1 + NADPH + oxygen + dodecane <-> H2O + NADP(+)_C21H28N7O17P3 + dodecanol  (cytoplasm)
   Genes: YALI1_B02833g [YALI1B02833g] or YALI1_B18311g [YALI1B18311g]

4. long-chain alcohol dehydrogenase (C12), EC 1.1.1.92, 1.1.1.1, 1.1.1.284
   H2O + 2 NAD + dodecanol <-> 2 H+_p+1 + 2 NADH + dodecanal  (cytoplasm)
   Genes: YALI1_F13170g [YALI1F13170g] or YALI1_D33961g [YALI1D33961g] or COBRAProtein942 [YALI0E07787g] or YALI1_A16292g [YALI1A16292g] or YALI1_E19014g [YALI1E19014g] or YALI1_D02444g [YALI1D02444g] or COBRAProtein119 [YALI1A15227g] or COBRAProtein122 [YALI1E09329g]

5. alkane oxidase (C16)
   H+_p+1 + NADPH + oxygen + hexadecane <-> H2O + NADP(+)_C21H28N7O17P3 + hexadecanol  (cytoplasm)
   Genes: YALI1_B02833g [YALI1B02833g] or YALI1_B18311g [YALI1B18311g] or YALI1_F02132g [YALI1F02132g]

6. long-chain alcohol dehydrogenase (C16), EC 1.1.1.92, 1.1.1.1, 1.1.1.284
   NAD + hexadecanol <-> H+_p+1 + NADH + hexadecanal  (cytoplasm)
   Genes: YALI1_F13170g [YALI1F13170g] or YALI1_D33961g [YALI1D33961g] or COBRAProtein942 [YALI0E07787g] or YALI1_A16292g [YALI1A16292g] or YALI1_E19014g [YALI1E19014g] or YALI1_D02444g [YALI1D02444g] or COBRAProtein119 [YALI1A15227g] or COBRAProtein122 [YALI1E09329g]

7. long-chain aldehyde dehydrogenase (C16), EC 1.2.1.48, 1.1.1.1, 1.1.1.284
   H2O + NADP(+)_C21H28N7O17P3 + hexadecanal -> H+_p+1 + NADPH + palmitate  (cytoplasm)
   Genes: (YALI1_B02194g [YALI1B02194g] and YALI1_E18480g [YALI1E18480g] and COBRAProtein947 [YALI1A18062g] and YALI1_F31215g [YALI1F31215g]) or YALI1_F13170g [YALI1F13170g] or YALI1_D33961g [YALI1D33961g] or COBRAProtein942 [YALI0E07787g] or YALI1_A16292g [YALI1A16292g] or YALI1_E19014g [YALI1E19014g] or YALI1_D02444g [YALI1D02444g] or COBRAProtein119 [YALI1A15227g] or COBRAProtein122 [YALI1E09329g]

8. long-chain alcohol oxidase (C16), EC 1.1.3.20, 1.1.3.13
   oxygen + hexadecanol -> hydrogen peroxide + hexadecanal  (cytoplasm)
   Genes: YALI1_B18572g [YALI1B18572g]

9. long-chain aldehyde dehydrogenase (C12), EC 1.2.1.48, 1.1.1.1, 1.1.1.284
   H2O + NAD + dodecanal -> NADH + laurate  (cytoplasm)
   Genes: (YALI1_B02194g [YALI1B02194g] and YALI1_E18480g [YALI1E18480g] and COBRAProtein947 [YALI1A18062g] and YALI1_F31215g [YALI1F31215g]) or YALI1_F13170g [YALI1F13170g] or YALI1_D33961g [YALI1D33961g] or COBRAProtein942 [YALI0E07787g] or YALI1_A16292g [YALI1A16292g] or YALI1_E19014g [YALI1E19014g] or YALI1_D02444g [YALI1D02444g] or COBRAProtein119 [YALI1A15227g] or COBRAProtein122 [YALI1E09329g]

10. long-chain alcohol oxidase (C12), EC 1.1.3.20, 1.1.3.13
   oxygen + dodecanol -> hydrogen peroxide + dodecanal  (cytoplasm)
   Genes: YALI1_B18572g [YALI1B18572g]

11. long-chain aldehyde dehydrogenase (C10), EC 1.2.1.48, 1.1.1.1, 1.1.1.284
   H2O + NAD + decanal -> NADH + decanoate  (cytoplasm)
   Genes: (YALI1_B02194g [YALI1B02194g] and YALI1_E18480g [YALI1E18480g] and COBRAProtein947 [YALI1A18062g] and YALI1_F31215g [YALI1F31215g]) or YALI1_F13170g [YALI1F13170g] or YALI1_D33961g [YALI1D33961g] or COBRAProtein942 [YALI0E07787g] or YALI1_A16292g [YALI1A16292g] or YALI1_E19014g [YALI1E19014g] or YALI1_D02444g [YALI1D02444g] or COBRAProtein119 [YALI1A15227g] or COBRAProtein122 [YALI1E09329g]

12. long-chain alcohol oxidase (C10), EC 1.1.3.20, 1.1.3.13
   oxygen + decanol -> hydrogen peroxide + decanal  (cytoplasm)
   Genes: YALI1_B18572g [YALI1B18572g]

Subsystem: Alkane metabolism